One subsystem of Path2Models BMID000000140290, a genome-scale metabolic model of Zobellia galactanivorans (strain DSM 12802 / CIP 106680 / NCIMB 13871 / Dsij): 25 reactions and 40 genes.
The model assigns no subsystems; reactions are grouped by the KEGG pathway of their KEGG reaction, so a group may be only a fragment of its pathway. Arrows are two-way because the pipeline did not curate directions.

1. Succinate:CoA ligase (ADP-forming), EC 6.2.1.4, 6.2.1.5
   ADP + phosphate + succinyl-CoA(5-) ⇌ CoA + succinate(2-) + ATP  (intracellular)
   Genes: zobellia_2866 or zobellia_4522

2. Succinate:(acceptor) oxidoreductase, EC 1.3.5.1, 1.3.99.1
   H(+) + succinate(2-) + FAD ⇌ H(+) + FADH2 + fumarate(2-)  (intracellular)
   Genes: zobellia_1821 or zobellia_1822 or zobellia_1823

3. (S)-malate hydro-lyase (fumarate-forming), EC 4.2.1.2
   H2O + fumarate(2-) ⇌ (S)-malate  (intracellular)
   Genes: zobellia_4039

4. (S)-malate:NAD+ oxidoreductase, EC 1.1.1.299, 1.1.1.37, 1.1.1.38
   H(+) + NADH(2-) + oxaloacetate ⇌ NAD(+) + (S)-malate  (intracellular)
   Genes: zobellia_2748

5. succinyl-CoA:malate CoA-transferase, EC 2.8.3.-
   succinyl-CoA(5-) + (S)-malate ⇌ (S)-malyl-CoA + succinate(2-)  (intracellular)
   Genes: zobellia_2866 or zobellia_4522

6. (S)-3-Hydroxybutanoyl-CoA:NAD+ oxidoreductase, EC 1.1.1.157, 1.1.1.211, 1.1.1.35
   H(+) + NADH(2-) + acetoacetyl-CoA(4-) ⇌ (S)-3-hydroxybutanoyl-CoA(4-) + NAD(+)  (intracellular)
   Genes: zobellia_96 or zobellia_4752

7. (S)-3-Hydroxybutanoyl-CoA hydro-lyase, EC 4.2.1.-, 4.2.1.116, 4.2.1.17, 4.2.1.55
   H2O + crotonoyl-CoA(4-) ⇌ (S)-3-hydroxybutanoyl-CoA(4-)  (intracellular)
   Genes: zobellia_1877

8. 5-methyltetrahydrofolate:NAD+ oxidoreductase, EC 1.5.1.20
   H(+) + NADH(2-) + (6R)-5,10-methylenetetrahydrofolate ⇌ 5-methyltetrahydrofolate(2-) + NAD(+)  (intracellular)
   Genes: zobellia_835

9. isocitrate hydro-lyase (cis-aconitate-forming), EC 4.2.1.3
   H2O + cis-aconitate(3-) ⇌ isocitrate(3-)  (intracellular)
   Genes: zobellia_2969

10. Isocitrate:NADP+ oxidoreductase (decarboxylating), EC 1.1.1.42
   CO(2) + 2-oxoglutarate + NADPH ⇌ NADP(+) + isocitrate(3-)  (intracellular)
   Genes: zobellia_15

11. 5,10-methylenetetrahydrofolate:NADP+ oxidoreductase, EC 1.5.1.5
   (6R)-5,10-methylenetetrahydrofolate + NADP(+) ⇌ (6R)-5,10-methenyltetrahydrofolate + NADPH  (intracellular)
   Genes: zobellia_2570

12. 5,10-Methenyltetrahydrofolate 5-hydrolase (decyclizing), EC 3.5.4.9, 6.3.4.3
   H2O + (6R)-5,10-methenyltetrahydrofolate ⇌ H(+) + 10-formyltetrahydrofolate(2-)  (intracellular)
   Genes: zobellia_2570

13. Formate:tetrahydrofolate ligase (ADP-forming), EC 3.5.4.9, 6.3.4.3
   ATP + formate + (6S)-5,6,7,8-tetrahydrofolate ⇌ 10-formyltetrahydrofolate(2-) + ADP + phosphate  (intracellular)
   Genes: zobellia_1171 or zobellia_1589

14. citrate hydro-lyase (cis-aconitate-forming), EC 4.2.1.3, 4.2.1.4
   H2O + cis-aconitate(3-) ⇌ citrate  (intracellular)
   Genes: zobellia_2969

15. acetyl-CoA:oxaloacetate C-acetyltransferase [(pro-S)-carboxymethyl-forming, ADP-phosphorylating], EC 2.3.3.8, 4.1.3.6
   CoA + citrate + ATP ⇌ acetyl-CoA(4-) + oxaloacetate + ADP + phosphate  (intracellular)
   Genes: zobellia_2540

16. Acetate:CoA ligase (AMP-forming), EC 6.2.1.1
   diphosphate(3-) + AMP + acetyl-CoA(4-) ⇌ CoA + acetate + ATP  (intracellular)
   Genes: zobellia_3716

17. Acetyl-CoA:acetyl-CoA C-acetyltransferase, EC 2.3.1.16, 2.3.1.9
   CoA + acetoacetyl-CoA(4-) ⇌ 2 acetyl-CoA(4-)  (intracellular)
   Genes: zobellia_465

18. Acetyl-CoA:carbon-dioxide ligase (ADP-forming), EC 6.4.1.2
   H(+) + malonyl-CoA(5-) + ADP + phosphate ⇌ acetyl-CoA(4-) + ATP + bicarbonate  (intracellular)
   Genes: zobellia_1606 or zobellia_1607 or zobellia_3023 or zobellia_765

19. Pyruvate:carbon-dioxide ligase (ADP-forming), EC 6.4.1.1
   pyruvate + ATP + bicarbonate ⇌ H(+) + oxaloacetate + ADP + phosphate  (intracellular)
   Genes: zobellia_678

20. phosphate:oxaloacetate carboxy-lyase (adding phosphate;phosphoenolpyruvate-forming), EC 4.1.1.31
   H(+) + oxaloacetate + phosphate ⇌ CO(2) + H2O + phosphoenolpyruvate  (intracellular)
   Genes: zobellia_676 or zobellia_1311 or zobellia_1976

21. pyruvate:ferredoxin 2-oxidoreductase (CoA-acetylating), EC 1.2.7.-, 1.2.7.1
   H(+) + CO(2) + reduced ferredoxin + acetyl-CoA(4-) ⇌ CoA + oxidized ferredoxin + pyruvate  (intracellular)
   Genes: zobellia_4607 or zobellia_523 or zobellia_865 or zobellia_887 or zobellia_888

22. 2-oxoglutarate:ferredoxin oxidoreductase (decarboxylating), EC 1.2.7.3
   2 H(+) + CO(2) + 2 reduced ferredoxin + succinyl-CoA(5-) ⇌ CoA + 2 oxidized ferredoxin + 2-oxoglutarate  (intracellular)
   Genes: zobellia_2326 or zobellia_2327 or zobellia_4607 or zobellia_523 or zobellia_600

23. ATP:pyruvate,water phosphotransferase, EC 2.7.9.2
   H2O + pyruvate + ATP ⇌ 2 H(+) + AMP + phosphoenolpyruvate + phosphate  (intracellular)
   Genes: zobellia_3869 or zobellia_1594

24. (R)-Methylmalonyl-CoA CoA-carbonylmutase, EC 5.4.99.2
   succinyl-CoA(5-) ⇌ (R)-methylmalonyl-CoA(5-)  (intracellular)
   Genes: zobellia_1125 or zobellia_1126

25. Methylmalonyl-CoA epimerase, EC 5.1.99.1
   (R)-methylmalonyl-CoA(5-) ⇌ (S)-methylmalonyl-CoA(5-)  (intracellular)
   Genes: zobellia_1662

Subsystem: Carbon fixation pathways in prokaryotes